AGORA2 Salmonella enterica subsp enterica serovar Newport str CVM 22425: Reactions with no subsystem
Organism: Salmonella enterica subsp enterica serovar Newport str CVM 22425
32 reactions and 20 genes.

- ADP [cytosol] + 4 H+ [periplasm] + phosphate [cytosol] -> ATP [cytosol] + H2O [cytosol] + 3 H+ [cytosol]. ATP synthase (four protons for one ATP), periplasmatic, no gene assigned.
- 2 H+ [cytosol] + 0.5 O2 [cytosol] + Ubiquinol-8 [cytosol] -> H2O [cytosol] + 2 H+ [periplasm] + Ubiquinone-8 [cytosol]. cytochrome oxidase bd (ubiquinol-8: 2 protons), periplasmatic, no gene assigned.
- Formate [cytosol] + 3 H+ [cytosol] + Ubiquinone-8 [cytosol] -> CO2 [cytosol] + 2 H+ [periplasm] + Ubiquinol-8 [cytosol]. formate dehydrogenase (quinone-8: 2 protons), periplasmatic, no gene assigned.
- 2 Fe2+ + H+ + NAD+ <-> 2 Fe3+ + NADH in the cytosol. Fe2 NAD oxidoreductase, encoded by SEEN425_RS03545. MetaNetX MNXR7459.
- 0.0079397 10-Formyltetrahydrofolate + 0.0079397 2-Demethylmenaquinone 8 + 0.0079397 5-Methyltetrahydrofolate + 0.0079397 acyl carrier protein + 0.0018061 Peptidoglycan polymer (n subunits) + 0.0079397 Adenosylcobalamin + 0.26756 L-alanine + 0.0079397 S-Adenosyl-L-methionine + 0.1934 L-arginine + 0.14833 L-asparagine + 0.14833 L-aspartate + 41.2914 ATP + 0.0079397 calcium(2+) + 0.0079397 Chloride + 0.0085871 cardiolipin (tetraoctadecanoyl, n-C18:0) + 0.0085871 cardiolipin (14-methyl-hexadecanoyl, anteiso-C17) + 0.0085871 cardiolipin (15-methyl-hexadecanoyl, iso-C17) + 0.0079397 CoA + 0.0079397 Co2+ + 0.025039 core oligosaccharide lipid A + 0.026124 CTP + 0.0079397 Cu2+ + 0.056954 L-cysteine + 0.012845 dATP + 0.014028 dCTP + 0.014028 dGTP + DNA replication + 0.02504 dTDP-L-rhamnose + 0.012845 dTTP + 0.0079397 FAD + 0.0079397 Fe2+ + 0.0079397 Fe3+ + 0.261 L-glutamine + 0.261 L-glutamate + 0.40933 Glycine + 0.0079397 Reduced glutathione + 0.042403 GTP + 41.257 H+ + 0.081948 L-histidine + 0.27043 L-isoleucine + 0.0079397 potassium + 0.02504 KDO(2)-lipid IV(A) with laurate + 0.34746 L-leucine + 0.3237 L-lysine + 0.1135 L-methionine + 0.0079397 magnesium + 0.0079397 Mn2+ + 0.0079397 Menaquinone 8 + 0.0079397 NAD+ + 0.0079397 NADP+ + 0.0085871 phosphatidylethanolamine (dioctadecanoyl, n-C18:0) + 0.0085871 Phosphatidylethanolamine (14-methyl-hexadecanoyl, anteiso-C17) + 0.0085871 Phosphatidylethanolamine (15-methyl-hexadecanoyl, iso-C17) + 0.0085871 Phosphatidylglycerol (dioctadecanoyl, n-C18:0) + 0.0085871 Phosphatidylglycerol (14-methyl-hexadecanoyl, anteiso-C17) + 0.0085871 Phosphatidylglycerol (15-methyl-hexadecanoyl, iso-C17) + 0.17619 L-phenylalanine + 0.0079397 Protoheme + 0.16103 L-proline + Protein biosynthesis + 0.0079397 Putrescine + 0.0079397 Pyridoxal 5-phosphate + 0.0079397 Ubiquinone-8 + 0.0079397 Riboflavin + RNA transcription + 0.21675 L-serine + 0.0079397 Siroheme + 0.0079397 sulfate + 0.0079397 Spermidine + 0.0079397 5,6,7,8-Tetrahydrofolate + 0.0079397 Thiamine diphosphate + 0.18684 L-threonine + 0.054496 L-tryptophan + 0.11104 L-tyrosine + 0.0018061 Undecaprenyl diphosphate + 0.028225 UTP + 0.30772 L-valine + 0.0079397 Zinc -> 0.0072242 Peptidoglycan polymer (n-1 subunits) + 41.257 ADP + 0.0079397 apoprotein + Produced biomass + 0.0079397 Cobinamide + 0.0079397 5,6-Dimethylbenzimidazole + 45.354 H2O + 41.2491 phosphate + 0.18489 Diphosphate in the cytosol. bio1, no gene assigned.
- H+ + NADH + Riboflavin -> NAD+ + Reduced riboflavin in the cytosol. flavin reductase (NAD) (EC 1.5.1.36, 1.5.1.41), encoded by SEEN425_RS01725. MetaNetX MNXR82867.
- Reduced ferredoxin + NADP+ -> Oxidized ferredoxin + H+ + NADPH in the cytosol. frdo (EC 1.18.1.2), encoded by SEEN425_RS21010 or WP_000796293.1.
- Hydrogen [cytosol] + 2 H+ [cytosol] + Ubiquinone-8 [cytosol] -> 2 H+ [periplasm] + Ubiquinol-8 [cytosol]. hydrogenase (ubiquinone-8: 2 protons), periplasmatic, no gene assigned.
- H+ + NADH + Ubiquinone-8 -> NAD+ + Ubiquinol-8 in the cytosol. NADH dehydrogenase (ubiquinone-8 ) (EC 1.6.5.3), encoded by SEEN425_RS05735. MetaNetX MNXR83430.
- 4.5 H+ [cytosol] + NADH [cytosol] + Ubiquinone-8 [cytosol] -> 3.5 H+ [periplasm] + NAD+ [cytosol] + Ubiquinol-8 [cytosol]. NADH dehydrogenase (ubiquinone-8 & 3.5 protons), periplasmatic, no gene assigned.
- 2 H+ [cytosol] + Nitrate [cytosol] + Ubiquinol-8 [cytosol] -> H2O [cytosol] + 2 H+ [periplasm] + Nitrite [cytosol] + Ubiquinone-8 [cytosol]. Nitrate reductase (Ubiquinol-8), periplasmatic, no gene assigned.
- 6 Ferricytochrome c + 2 H2O + Ammonium <-> 6 Ferrocytochrome C + 8 H+ + Nitrite in the cytosol. Cytochrome c nitrite reductase (EC 1.7.2.2), encoded by SEEN425_RS22035. MetaNetX MNXR93873.
- Nitrate [periplasm] + Ubiquinol-8 [cytosol] -> H2O [periplasm] + Nitrite [periplasm] + Ubiquinone-8 [cytosol]. Respiratory nitrate reductase, periplasmic (Ubiquinol), periplasmatic, no gene assigned.
- 2 H+ [periplasm] + 3 Menaquinol 8 [cytosol] + Nitrite [periplasm] -> 2 H2O [periplasm] + 3 Menaquinone 8 [cytosol] + Ammonium [periplasm]. Ammonia-forming cytochrome c nitrite reductase, periplasmic (Menaquinol), periplasmatic, no gene assigned.
- Hydrogen [cytosol] + 2 H+ [cytosol] + Menaquinone 8 [cytosol] -> 2 H+ [periplasm] + Menaquinol 8 [cytosol]. Hydrogenase (menaquinone8: 2 protons), periplasmatic, no gene assigned.
- 4 H+ [cytosol] + Menaquinol 8 [cytosol] + 0.5 O2 [cytosol] -> H2O [cytosol] + 4 H+ [periplasm] + Menaquinone 8 [cytosol]. Cytochrome oxidase, proton pump (Menaquinol), periplasmatic, no gene assigned.
- H+ + Menaquinone 8 + NADH -> Menaquinol 8 + NAD+ in the cytosol. NADH dehydrogenase (menaquinone-8 & 0 protons) (EC 1.6.5.3), encoded by SEEN425_RS05735. MetaNetX MNXR83428.
- 2 H+ [cytosol] + Menaquinol 8 [cytosol] + 0.5 O2 [cytosol] -> H2O [cytosol] + 2 H+ [periplasm] + Menaquinone 8 [cytosol]. cytochrome oxidase bd (menaquinol-8: 2 protons), periplasmatic, no gene assigned.
- Dimethyl sulfoxide + Menaquinol 8 -> Dimethyl sulfide + H2O + Menaquinone 8 in the cytosol. Dimethyl sulfoxide reductase (Menaquinol 8) (EC 1.8.5.3), encoded by (SEEN425_RS22190 or SEEN425_RS12875) and (SEEN425_RS22185 or SEEN425_RS12880) and (SEEN425_RS22180 or SEEN425_RS04085 or SEEN425_RS12885). MetaNetX MNXR26703.
- Dimethyl sulfoxide [periplasm] + Menaquinol 8 [cytosol] -> Dimethyl sulfide [periplasm] + H2O [periplasm] + Menaquinone 8 [cytosol]. Dimethyl sulfoxide reductase (Menaquinol), periplasmatic, no gene assigned.
- 2 H+ [cytosol] + Menaquinol 8 [cytosol] + Nitrate [cytosol] -> H2O [cytosol] + 2 H+ [periplasm] + Menaquinone 8 [cytosol] + Nitrite [cytosol]. Nitrate reductase (Menaquinol-8), periplasmatic, no gene assigned.
- Menaquinol 8 [cytosol] + Nitrate [periplasm] -> H2O [periplasm] + Menaquinone 8 [cytosol] + Nitrite [periplasm]. Respiratory nitrate reductase, periplasmic (Menaquinol), periplasmatic, no gene assigned.
- 2 H+ [periplasm] + Nitrite [periplasm] + 3 Ubiquinol-8 [cytosol] -> 2 H2O [periplasm] + Ammonium [periplasm] + 3 Ubiquinone-8 [cytosol]. Ammonia-forming cytochrome c nitrite reductase, periplasmic (Ubiquinol), periplasmatic, no gene assigned.
- H+ + Menaquinol 8 + Trimethylamine N-oxide -> H2O + Menaquinone 8 + trimethylamine in the cytosol. Trimethylamine N-oxide reductase (menaquinol 8) (EC 1.6.6.9), encoded by (SEEN425_RS12875 or SEEN425_RS22190) and (SEEN425_RS12880 or SEEN425_RS22185) and (SEEN425_RS12885 or SEEN425_RS04085 or SEEN425_RS22180). MetaNetX MNXR26708.
- H+ [periplasm] + Menaquinol 8 [cytosol] + Trimethylamine N-oxide [periplasm] -> H2O [periplasm] + Menaquinone 8 [cytosol] + trimethylamine [periplasm]. Trimethylamine N-oxide reductase menaquinol 8 (extracellular) irreversible, periplasmatic, no gene assigned.
- 2-Demethylmenaquinol 8 [cytosol] + H+ [periplasm] + Trimethylamine N-oxide [periplasm] <-> 2-Demethylmenaquinone 8 [cytosol] + H2O [periplasm] + trimethylamine [periplasm]. Trimethylamine N-oxide reductase demethylmenaquinol 8 (extracellular), periplasmatic, no gene assigned.
- 2-Demethylmenaquinone 8 + Hydrogen -> 2-Demethylmenaquinol 8 in the cytosol. Hydrogenase (Demethylmenaquinone-8: 2 protons) (EC 1.12.99.6), encoded by (SEEN425_RS08860 or SEEN425_RS16055 or SEEN425_RS07505) and (SEEN425_RS16040 or SEEN425_RS07500 or SEEN425_RS08865). MetaNetX MNXR69268.
- 2-Demethylmenaquinol 8 + Dimethyl sulfoxide -> 2-Demethylmenaquinone 8 + Dimethyl sulfide + H2O in the cytosol. Dimethyl sulfoxide reductase (Demethylmenaquinol 8) (EC 1.8.5.3), encoded by (SEEN425_RS12875 or SEEN425_RS22190) and (SEEN425_RS22180 or SEEN425_RS04085 or SEEN425_RS12885) and (SEEN425_RS22185 or SEEN425_RS12880). MetaNetX MNXR26772.
- 2-Demethylmenaquinone 8 + H+ + NADH -> 2-Demethylmenaquinol 8 + NAD+ in the cytosol. NADH dehydrogenase (demethylmenaquinone-8 & 0 protons) (EC 1.6.5.3), encoded by SEEN425_RS05735. MetaNetX MNXR26765.
- 2-Demethylmenaquinol 8 [cytosol] + Dimethyl sulfoxide [periplasm] -> 2-Demethylmenaquinone 8 [cytosol] + Dimethyl sulfide [periplasm] + H2O [periplasm]. Dimethyl sulfoxide reductase (2-demethylmenaquinone), periplasmatic, no gene assigned.
- 2-Demethylmenaquinol 8 + H+ + Trimethylamine N-oxide -> 2-Demethylmenaquinone 8 + H2O + trimethylamine in the cytosol. Trimethylamine N-oxide reductase (demethylmenaquinol 8) (EC 1.6.6.9), encoded by (SEEN425_RS12875 or SEEN425_RS22190) and (SEEN425_RS12880 or SEEN425_RS22185) and (SEEN425_RS12885 or SEEN425_RS04085 or SEEN425_RS22180). MetaNetX MNXR26771.
- Glycerol 3-phosphate + Chinone <-> Dihydroxyacetone phosphate + Hydroquinone in the cytosol. sn-glycerol 3-phosphate:quinone oxidoreductase, encoded by WP_000448180.1.